formaldehyde assimilation I (serine pathway) in an organism or community that the file does not name
Subsystem of SRR22360833_bin.1 (ParkinsonLab/Chicken_microbiome), a genome-scale metabolic model of an organism or community that the file does not name. It holds 3 reactions and 2 genes.

1. 2-Phospho-D-glycerate 2,3-phosphomutase (rxn01106_c0), EC 5.4.2.12
   2-Phospho-D-glycerate ⇌ 3-Phosphoglycerate  (cytosol)
   Genes: k141_210952_2587_1271

2. 5,10-Methylenetetrahydrofolate:glycine hydroxymethyltransferase (rxn00692_c0), EC 2.1.2.1
   H2O + Glycine + 5-10-Methylenetetrahydrofolate ⇌ L-Serine + Tetrahydrofolate  (cytosol)
   Genes: k141_209597_1302_2534

3. 5,10-methylenetetrahydromethanopterin:glycine hydroxymethyltransferase (rxn15964_c0), EC 2.1.2.1
   L-Serine + H4MPT → H2O + Glycine + 5,10-Methylenetetrahydromethanopterin  (cytosol)
   Genes: k141_209597_1302_2534 Closed in the default model.